One subsystem of AGORA2 Vibrio parahaemolyticus v110, a genome-scale metabolic model of Vibrio parahaemolyticus v110, version 2.01: 21 reactions and 25 genes.

1. Deoxyribokinase, EC 2.7.1.15
   ATP + 2-deoxy-D-ribose -> 2-deoxy-D-ribose 5-phosphate(2-) + ADP + H+  (cytosol)
   Genes: I605_RS0109285 or WP_017447445.1

2. 2-Deoxy-D-ribose-5-phosphate acetaldehyde-lyase, EC 4.1.2.4
   2-deoxy-D-ribose 5-phosphate(2-) <-> Acetaldehyde + Glyceraldehyde 3-phosphate  (cytosol)
   Genes: I605_RS0118615

3. Transaldolase, EC 2.2.1.2
   Glyceraldehyde 3-phosphate + Sedoheptulose 7-phosphate <-> D-Erythrose 4-phosphate + D-Fructose 6-phosphate  (cytosol)
   Genes: (WP_005477127.1 or I605_RS0111130) or (WP_005378958.1 or WP_005480580.1)

4. Sedoheptulose 1,7-bisphosphate D-glyceraldehyde-3-phosphate-lyase, EC 4.1.2.13
   Sedoheptulose 1,7-bisphosphate <-> Dihydroxyacetone phosphate + D-Erythrose 4-phosphate  (cytosol)
   Genes: I605_RS0105465

5. Transketolase, EC 2.2.1.1
   D-Erythrose 4-phosphate + D-xylulose 5-phosphate(2-) <-> D-Fructose 6-phosphate + Glyceraldehyde 3-phosphate  (cytosol)
   Genes: I605_RS0105440 or WP_023623292.1

6. D-xylulose-5-phosphate:thiamin diphosphate glycolaldehydetransferase
   H+ + Thiamine diphosphate + D-xylulose 5-phosphate(2-) <-> alpha,beta-Dihydroxyethyl-ThDP + Glyceraldehyde 3-phosphate  (cytosol)
   Genes: WP_015296331.1

7. Transketolase, EC 2.2.1.1
   alpha-D-Ribose 5-phosphate + D-xylulose 5-phosphate(2-) <-> Glyceraldehyde 3-phosphate + Sedoheptulose 7-phosphate  (cytosol)
   Genes: WP_023623292.1 or I605_RS0105440

8. ATPSedoheptulose 7-phosphate 1-phosphotransferase, EC 2.7.1.11
   ATP + Sedoheptulose 7-phosphate -> ADP + H+ + Sedoheptulose 1,7-bisphosphate  (cytosol)
   Genes: I605_RS0106320

9. 2-Deoxy-D-Ribose 1-Phosphate 1, 5-Phosphomutase Ec:5.4.2.7
   2-Deoxy-D-ribose 1-phosphate <-> 2-deoxy-D-ribose 5-phosphate(2-)  (cytosol)
   Genes: I605_RS0106360

10. Glucose dehydrogenase (ubiquinone-8 as acceptor), periplasmatic
   D-glucose [periplasm] + H2O [periplasm] + Ubiquinone-8 [cytosol] -> D-gluconate [periplasm] + H+ [periplasm] + Ubiquinol-8 [cytosol]

11. gluconokinase, EC 2.7.1.12
   ATP + D-gluconate -> 6-Phospho-D-gluconate + ADP + H+  (cytosol)
   Genes: I605_RS0117310 or I605_RS0117310

12. 6-phosphogluconate dehydratase, EC 4.2.1.12
   6-Phospho-D-gluconate -> 2-Dehydro-3-deoxy-D-gluconate 6-phosphate + H2O  (cytosol)

13. 2-dehydro-3-deoxy-phosphogluconate aldolase, EC 4.1.2.14
   2-Dehydro-3-deoxy-D-gluconate 6-phosphate -> Glyceraldehyde 3-phosphate + Pyruvate  (cytosol)

14. ATP:Sedoheptulose 1-Phosphotransferase, EC 2.7.1.3
   Sedoheptulose + ATP <-> Sedoheptulose 1-phosphate + ADP + H+  (cytosol)
   Genes: I605_RS0117510

15. 6-Phosphogluconolactonase, EC 3.1.1.31
   6-phospho-D-glucono-1,5-lactone + H2O -> 6-Phospho-D-gluconate + H+  (cytosol)
   Genes: I605_RS0108055 or WP_017448949.1

16. Phosphopentomutase, EC 5.4.2.-, 5.4.2.2, 5.4.2.7
   alpha-D-Ribose 1-phosphate <-> alpha-D-Ribose 5-phosphate  (cytosol)
   Genes: I605_RS0106360

17. Phosphoribosylpyrophosphate Synthetase, EC 2.7.6.1
   ATP + alpha-D-Ribose 5-phosphate <-> AMP + H+ + 5-Phospho-alpha-D-ribose 1-diphosphate  (cytosol)
   Genes: WP_005496171.1 or I605_RS0103705

18. Ribose-5-Phosphate Isomerase, EC 5.3.1.6
   alpha-D-Ribose 5-phosphate <-> D-ribulose 5-phosphate(2-)  (cytosol)
   Genes: I605_RS0105505 or WP_005493901.1

19. Ribokinase, EC 2.7.1.15
   ATP + D-ribose -> ADP + H+ + alpha-D-Ribose 5-phosphate  (cytosol)
   Genes: I605_RS0109285 or WP_017447445.1

20. D-Ribulokinase, EC 2.7.1.47
   ATP + D-ribulose -> ADP + H+ + D-ribulose 5-phosphate(2-)  (cytosol)
   Genes: (I605_RS0122165 or WP_023624744.1) or (I605_RS0102725 or WP_005497806.1)

21. L-ribulokinase (L-ribulose), EC 2.7.1.16
   ATP + L-Ribulose -> ADP + H+ + L-Ribulose 5-phosphate  (cytosol)
   Genes: WP_023624744.1 or I605_RS0122165

Genes: I605_RS0109285, WP_017447445.1, I605_RS0118615, I605_RS0105465, I605_RS0117310, I605_RS0117510, I605_RS0106320, I605_RS0108055, WP_017448949.1, I605_RS0106360, WP_005496171.1, I605_RS0103705, I605_RS0122165, WP_023624744.1, I605_RS0102725, WP_005497806.1, I605_RS0105505, WP_005493901.1, WP_005477127.1, I605_RS0111130, WP_005378958.1, WP_005480580.1, WP_015296331.1, WP_023623292.1, I605_RS0105440

Subsystem: Pentose phosphate pathway